EMBL GEMs Rhodomicrobium sp R RK 3: Central Metabolism
Organism: Rhodomicrobium sp R RK 3
6 reactions and 6 genes.
The model file names no subsystems; reactions are grouped by the subsystem or pathway that their identifiers have in BiGG, VMH, KEGG or MetaCyc, so a group may be only a fragment of its pathway.

1. Glycerol-3-phosphate dehydrogenase (FAD) (G3PD), EC 1.1.99.5
   FAD + Glycerol 3-phosphate → Dihydroxyacetone phosphate + FADH2  (cytosol)
   Genes: WP_088345357.1

2. Gamma-hydroxybutyrate dehydrogenase (NADPH) (GHBDHy), EC 1.1.1.-, 1.1.1.
   H+ + NADPH + Succinic semialdehyde ⇌ Gamma-hydroxybutyrate + NADP+  (cytosol)
   Genes: WP_088342708.1

3. 3-oxoacid CoA-transferase (Succinyl-CoA: 4-hydroxybutanoate) (OCOAT3r)
   Gamma-hydroxybutyrate + Succinyl-CoA ⇌ Succinate + 4-Hydroxybutanoyl-CoA  (cytosol)

4. Inositol 2-dehydrogenase (INS2D), EC 1.1.1.18
   Myo-Inositol + NAD+ → H+ + NADH + 2-Inosose  (cytosol)
   Genes: WP_088344774.1 or WP_088344782.1

5. Pyruvate,phosphate dikinase. (PPDK), EC 2.7.9.1
   ATP + Phosphate + Pyruvate → AMP + H+ + Phosphoenolpyruvate + Diphosphate  (cytosol)
   Genes: WP_088347944.1

6. Vinylacetyl-CoA Delta-isomerase (VACOAI), EC 5.3.3.3
   Vinylacetyl-CoA ⇌ Crotonoyl-CoA  (cytosol)
   Genes: WP_088344622.1

Genes: WP_088345357.1, WP_088342708.1, WP_088344774.1, WP_088344782.1, WP_088347944.1, WP_088344622.1